Biotin metabolism in Shigella dysenteriae Sd197
Subsystem of Shigella dysenteriae Sd197_GCF_000012005.1.seed (wupeng1998/PEAR), a genome-scale metabolic model of Shigella dysenteriae Sd197. It holds 8 reactions and 7 genes.
The model file names no subsystems; reactions are grouped by the subsystem or pathway that their identifiers have in BiGG, VMH, KEGG or MetaCyc, so a group may be only a fragment of its pathway.

1. Biotin sulfoxide reductase
   NADPH + H+ + d-biotin d-sulfoxide ⇌ H2O + NADP + BIOT  (cytosol)
   Genes: WP_000959819.1 or WP_000959819.1

2. Biotin:CoA ligase (AMP-forming), EC 6.2.1.11, 6.3.4.10, 6.3.4.11
   ATP + BIOT → PPi + Biotinyl-5-AMP  (cytosol)
   Genes: WP_000654618.1

3. Biotinyl-5'-AMP:apo-[carboxylase] ligase (AMP-forming), EC 6.3.4.10, 6.3.4.11, 6.3.4.15
   Biotinyl-5-AMP + Apo-[carboxylase] ⇌ AMP + H+ + Holo-[carboxylase]  (cytosol)
   Genes: WP_000654618.1

4. 6-Carboxyhexanoyl-CoA:L-alanine C-carboxyhexanoyltransferase (decarboxylating), EC 2.3.1.47
   L-Alanine + H+ + Pimeloyl-CoA → CoA + CO2 + 8-Amino-7-oxononanoate  (cytosol)
   Genes: WP_000118818.1

5. S-Adenosyl-L-methionine:8-amino-7-oxononanoate aminotransferase, EC 2.6.1.62
   S-Adenosyl-L-methionine + 8-Amino-7-oxononanoate ⇌ 7-8-Diaminononanoate + S-Adenosyl-4-methylthio-2-oxobutanoate  (cytosol)
   Genes: WP_000205520.1

6. 7,8-Diaminononanoate:carbon-dioxide cyclo-ligase, EC 6.3.3.3
   ATP + CO2 + 7-8-Diaminononanoate → ADP + Phosphate + 3 H+ + Dethiobiotin  (cytosol)
   Genes: WP_000919229.1 or WP_000033939.1

7. pimelyl-[acyl-carrier protein] methyl ester hydrolase, EC 3.1.1.85
   H2O + O-[S-(6-methoxycarbonylhexanoyl)pantetheine-4'-phosphoryl]-L-serine(1-) residue ⇌ Methanol + 7-Hydroxy-7-oxoheptanoyl-[acyl-carrier protein]  (cytosol)
   Genes: WP_001060094.1

8. RXN-11484, EC 2.3.1.47
   L-Alanine + H+ + 7-Hydroxy-7-oxoheptanoyl-[acyl-carrier protein] → CO2 + 8-Amino-7-oxononanoate + ACP  (cytosol)
   Genes: WP_000118818.1

Genes: WP_000654618.1, WP_000205520.1, WP_000919229.1, WP_000033939.1, WP_000959819.1, WP_000118818.1, WP_001060094.1